A KEGG organism pathway
Organism: Punctularia strigosozonata (Eukaryotes > Fungi > Basidiomycetes > Agaricomycetes) (part 3 of 9)
Projected from a reference pathway through KEGG orthologs, so not all of it need apply to this organism.

Reaction sequence 45
1. Starch <=> D-Glucose 1-phosphate. Starch + Orthophosphate <=> Amylose + D-Glucose 1-phosphate (R02111, EC 2.4.1.1). Catalysed by glycogen phosphorylase: PUNSTDRAFT_137181; glycogen debranching enzyme: PUNSTDRAFT_90662.
2. D-Glucose 1-phosphate <=> D-Glucose 6-phosphate (R08639, EC 5.4.2.2). Catalysed by phosphoglucomutase: PUNSTDRAFT_93572.

Reaction sequence 46
1. Octanoyl-[acp] <=> [Glycine cleavage system H]-N6-octanoyl-L-lysine. Octanoyl-[acp] + Glycine cleavage system H <=> [Glycine cleavage system H]-N6-octanoyl-L-lysine + Acyl-carrier protein (R12428, EC 2.3.1.181). Catalysed by lipoyl(octanoyl) transferase 2: PUNSTDRAFT_94478.
2. [Glycine cleavage system H]-N6-octanoyl-L-lysine <=> Dihydrolipoylprotein. [Glycine cleavage system H]-N6-octanoyl-L-lysine + [Fe-S] cluster scaffold protein carrying a [4Fe-4S]2+ cluster + 2 S-Adenosyl-L-methionine + 2 Reduced [2Fe-2S] ferredoxin + 8 H+ <=> Dihydrolipoylprotein + [Fe-S] cluster scaffold protein + 2 Hydrogen sulfide + 4 Fe2+ + 2 L-Methionine + 2 5'-Deoxyadenosine + 2 Oxidized [2Fe-2S] ferredoxin (R12424, EC 2.8.1.8). Catalysed by lipoyl synthase: PUNSTDRAFT_58988.

Reaction sequence 47
1. GDP-mannose <=> GDP-4-dehydro-6-deoxy-D-mannose. GDP-mannose <=> GDP-4-dehydro-6-deoxy-D-mannose + H2O (R00888, EC 4.2.1.47). Catalysed by GDPmannose 4,6-dehydratase: PUNSTDRAFT_41670.
2. GDP-4-dehydro-6-deoxy-D-mannose <=> GDP-L-fucose. GDP-L-fucose + NADP+ <=> GDP-4-dehydro-6-deoxy-D-mannose + NADPH + H+ (R05692, EC 1.1.1.271). Catalysed by GDP-L-fucose synthase: PUNSTDRAFT_141527, PUNSTDRAFT_96336.

Reaction sequence 48 (genes listed for only part of it)
1. Palmitoyl-CoA <=> trans-Hexadec-2-enoyl-CoA. Palmitoyl-CoA + FAD <=> trans-Hexadec-2-enoyl-CoA + FADH2 (R01279, EC 1.3.3.6, 1.3.8.7). Catalysed by acyl-CoA oxidase: PUNSTDRAFT_127660, PUNSTDRAFT_131278, PUNSTDRAFT_64010; acyl-CoA dehydrogenase: PUNSTDRAFT_100404.
2. trans-Hexadec-2-enoyl-CoA <=> (S)-3-Hydroxyhexadecanoyl-CoA. (S)-3-Hydroxyhexadecanoyl-CoA <=> trans-Hexadec-2-enoyl-CoA + H2O (R04738, EC 4.2.1.17). Catalysed by enoyl-CoA hydratase: PUNSTDRAFT_118995.
3. (S)-3-Hydroxyhexadecanoyl-CoA <=> 3-Oxopalmitoyl-CoA. Reaction R04737. No gene is listed for this step.
4. 3-Oxopalmitoyl-CoA <=> Tetradecanoyl-CoA + Acetyl-CoA. Tetradecanoyl-CoA + Acetyl-CoA <=> CoA + 3-Oxopalmitoyl-CoA (R03991, EC 2.3.1.16). Catalysed by acetyl-CoA acyltransferase 1: PUNSTDRAFT_101172, PUNSTDRAFT_117406, PUNSTDRAFT_117650.
5. Tetradecanoyl-CoA <=> trans-Tetradec-2-enoyl-CoA. Tetradecanoyl-CoA + FAD <=> trans-Tetradec-2-enoyl-CoA + FADH2 (R03990, EC 1.3.3.6, 1.3.8.7). Catalysed by acyl-CoA oxidase: PUNSTDRAFT_127660, PUNSTDRAFT_131278, PUNSTDRAFT_64010; acyl-CoA dehydrogenase: PUNSTDRAFT_100404.
6. trans-Tetradec-2-enoyl-CoA <=> (S)-3-Hydroxytetradecanoyl-CoA. (S)-3-Hydroxytetradecanoyl-CoA <=> trans-Tetradec-2-enoyl-CoA + H2O (R04740, EC 4.2.1.17). Catalysed by enoyl-CoA hydratase: PUNSTDRAFT_118995.
7. (S)-3-Hydroxytetradecanoyl-CoA <=> 3-Oxotetradecanoyl-CoA. Reaction R04739. No gene is listed for this step.
8. 3-Oxotetradecanoyl-CoA <=> Lauroyl-CoA + Acetyl-CoA. Lauroyl-CoA + Acetyl-CoA <=> CoA + 3-Oxotetradecanoyl-CoA (R03858, EC 2.3.1.16). Catalysed by acetyl-CoA acyltransferase 1: PUNSTDRAFT_101172, PUNSTDRAFT_117406, PUNSTDRAFT_117650.
9. Lauroyl-CoA <=> 2-trans-Dodecenoyl-CoA. Lauroyl-CoA + FAD <=> 2-trans-Dodecenoyl-CoA + FADH2 (R03857, EC 1.3.3.6, 1.3.8.7). Catalysed by acyl-CoA oxidase: PUNSTDRAFT_127660, PUNSTDRAFT_131278, PUNSTDRAFT_64010; acyl-CoA dehydrogenase: PUNSTDRAFT_100404.
10. 2-trans-Dodecenoyl-CoA <=> (S)-3-Hydroxydodecanoyl-CoA. (S)-3-Hydroxydodecanoyl-CoA <=> 2-trans-Dodecenoyl-CoA + H2O (R04170, EC 4.2.1.17). Catalysed by enoyl-CoA hydratase: PUNSTDRAFT_118995.
11. (S)-3-Hydroxydodecanoyl-CoA <=> 3-Oxododecanoyl-CoA. Reaction R04741. No gene is listed for this step.
12. 3-Oxododecanoyl-CoA <=> Decanoyl-CoA + Acetyl-CoA. Decanoyl-CoA + Acetyl-CoA <=> CoA + 3-Oxododecanoyl-CoA (R04742, EC 2.3.1.16). Catalysed by acetyl-CoA acyltransferase 1: PUNSTDRAFT_101172, PUNSTDRAFT_117406, PUNSTDRAFT_117650.
13. Decanoyl-CoA <=> trans-Dec-2-enoyl-CoA. Decanoyl-CoA + FAD <=> trans-Dec-2-enoyl-CoA + FADH2 (R04754, EC 1.3.3.6, 1.3.8.7). Catalysed by acyl-CoA oxidase: PUNSTDRAFT_127660, PUNSTDRAFT_131278, PUNSTDRAFT_64010; acyl-CoA dehydrogenase: PUNSTDRAFT_100404.
14. trans-Dec-2-enoyl-CoA <=> (S)-Hydroxydecanoyl-CoA. (S)-Hydroxydecanoyl-CoA <=> trans-Dec-2-enoyl-CoA + H2O (R04744, EC 4.2.1.17). Catalysed by enoyl-CoA hydratase: PUNSTDRAFT_118995.
15. (S)-Hydroxydecanoyl-CoA <=> 3-Oxodecanoyl-CoA. Reaction R04743. No gene is listed for this step.
16. 3-Oxodecanoyl-CoA <=> Octanoyl-CoA + Acetyl-CoA. Octanoyl-CoA + Acetyl-CoA <=> CoA + 3-Oxodecanoyl-CoA (R03778, EC 2.3.1.16). Catalysed by acetyl-CoA acyltransferase 1: PUNSTDRAFT_101172, PUNSTDRAFT_117406, PUNSTDRAFT_117650.
17. Octanoyl-CoA <=> trans-Oct-2-enoyl-CoA. Octanoyl-CoA + FAD <=> trans-Oct-2-enoyl-CoA + FADH2 (R03777, EC 1.3.3.6, 1.3.8.7). Catalysed by acyl-CoA oxidase: PUNSTDRAFT_127660, PUNSTDRAFT_131278, PUNSTDRAFT_64010; acyl-CoA dehydrogenase: PUNSTDRAFT_100404.
18. trans-Oct-2-enoyl-CoA <=> (S)-3-Hydroxyoctanoyl-CoA. (S)-3-Hydroxyoctanoyl-CoA <=> trans-Oct-2-enoyl-CoA + H2O (R04746, EC 4.2.1.17). Catalysed by enoyl-CoA hydratase: PUNSTDRAFT_118995.
19. (S)-3-Hydroxyoctanoyl-CoA <=> 3-Oxooctanoyl-CoA. Reaction R04745. No gene is listed for this step.
20. 3-Oxooctanoyl-CoA <=> Hexanoyl-CoA + Acetyl-CoA. Hexanoyl-CoA + Acetyl-CoA <=> CoA + 3-Oxooctanoyl-CoA (R04747, EC 2.3.1.16). Catalysed by acetyl-CoA acyltransferase 1: PUNSTDRAFT_101172, PUNSTDRAFT_117406, PUNSTDRAFT_117650.
21. Hexanoyl-CoA <=> trans-Hex-2-enoyl-CoA. Hexanoyl-CoA + FAD <=> trans-Hex-2-enoyl-CoA + FADH2 (R04751, EC 1.3.3.6, 1.3.8.5, 1.3.8.7). Catalysed by acyl-CoA oxidase: PUNSTDRAFT_127660, PUNSTDRAFT_131278, PUNSTDRAFT_64010; acyl-CoA dehydrogenase: PUNSTDRAFT_100404; short-chain 2-methylacyl-CoA dehydrogenase: PUNSTDRAFT_132268.
22. trans-Hex-2-enoyl-CoA <=> (S)-Hydroxyhexanoyl-CoA. (S)-Hydroxyhexanoyl-CoA <=> trans-Hex-2-enoyl-CoA + H2O (R04749, EC 4.2.1.17). Catalysed by enoyl-CoA hydratase: PUNSTDRAFT_118995.
23. (S)-Hydroxyhexanoyl-CoA <=> 3-Oxohexanoyl-CoA. Reaction R04748. No gene is listed for this step.
24. 3-Oxohexanoyl-CoA <=> Butanoyl-CoA + Acetyl-CoA. Acetyl-CoA + Butanoyl-CoA <=> CoA + 3-Oxohexanoyl-CoA (R01177, EC 2.3.1.16, 2.3.1.9). Catalysed by acetyl-CoA C-acetyltransferase: PUNSTDRAFT_119608, PUNSTDRAFT_133900; acetyl-CoA acyltransferase 1: PUNSTDRAFT_101172, PUNSTDRAFT_117406, PUNSTDRAFT_117650.
25. Butanoyl-CoA <=> Crotonoyl-CoA. Butanoyl-CoA + FAD <=> FADH2 + Crotonoyl-CoA (R01175, EC 1.3.3.6, 1.3.8.7). Catalysed by acyl-CoA oxidase: PUNSTDRAFT_127660, PUNSTDRAFT_131278, PUNSTDRAFT_64010; acyl-CoA dehydrogenase: PUNSTDRAFT_100404; short-chain 2-methylacyl-CoA dehydrogenase: PUNSTDRAFT_132268.
26. Crotonoyl-CoA <=> (S)-3-Hydroxybutanoyl-CoA. (S)-3-Hydroxybutanoyl-CoA <=> Crotonoyl-CoA + H2O (R03026, EC 4.2.1.17). Catalysed by enoyl-CoA hydratase: PUNSTDRAFT_118995.
27. (S)-3-Hydroxybutanoyl-CoA <=> Acetoacetyl-CoA. Reaction R01975. No gene is listed for this step.
28. Acetoacetyl-CoA <=> Acetyl-CoA. 2 Acetyl-CoA <=> CoA + Acetoacetyl-CoA (R00238, EC 2.3.1.16, 2.3.1.9). Catalysed by acetyl-CoA C-acetyltransferase: PUNSTDRAFT_119608, PUNSTDRAFT_133900; acetyl-CoA acyltransferase 1: PUNSTDRAFT_101172, PUNSTDRAFT_117406, PUNSTDRAFT_117650.

Reaction sequence 49
1. Acetyl-CoA + Oxaloacetate <=> Citrate. Reaction R00351 (PUNSTDRAFT_127177, PUNSTDRAFT_143212, PUNSTDRAFT_55276), as in step 1 of reaction sequence 8.
2. Citrate <=> Isocitrate. Reaction R01325 (PUNSTDRAFT_75110), as in step 2 of reaction sequence 8. Then: Reaction R01900 (PUNSTDRAFT_75110), as in step 2 of reaction sequence 8. Alternatively: Reaction R01324 (PUNSTDRAFT_75110), as in step 2 of reaction sequence 8.
3. Isocitrate <=> 2-Oxoglutarate. Reaction R01899 (PUNSTDRAFT_51831), as in step 3 of reaction sequence 8. Then: Reaction R00268 (PUNSTDRAFT_51831), as in step 3 of reaction sequence 8. Alternatively: Reaction R00267 (PUNSTDRAFT_51831), as in step 3 of reaction sequence 8. Alternatively: Reaction R00709 (PUNSTDRAFT_112224, PUNSTDRAFT_64676), as in step 3 of reaction sequence 8.
4. 2-Oxoglutarate + Enzyme N6-(lipoyl)lysine => [Dihydrolipoyllysine-residue succinyltransferase] S-succinyldihydrolipoyllysine. 2-Oxoglutarate + Thiamin diphosphate <=> 3-Carboxy-1-hydroxypropyl-ThPP + CO2 (R00621, EC 1.2.4.2). Catalysed by 2-oxoglutarate dehydrogenase E1 component: PUNSTDRAFT_41999. Then: 3-Carboxy-1-hydroxypropyl-ThPP + Enzyme N6-(lipoyl)lysine <=> [Dihydrolipoyllysine-residue succinyltransferase] S-succinyldihydrolipoyllysine + Thiamin diphosphate (R03316, EC 1.2.4.2). Catalysed by 2-oxoglutarate dehydrogenase E1 component: PUNSTDRAFT_41999. Alternatively: 2-Oxoglutarate + Enzyme N6-(lipoyl)lysine <=> [Dihydrolipoyllysine-residue succinyltransferase] S-succinyldihydrolipoyllysine + CO2 (R01700, EC 1.2.4.2). Catalysed by 2-oxoglutarate dehydrogenase E1 component: PUNSTDRAFT_41999.
5. [Dihydrolipoyllysine-residue succinyltransferase] S-succinyldihydrolipoyllysine => Succinyl-CoA + Enzyme N6-(dihydrolipoyl)lysine. Succinyl-CoA + Enzyme N6-(dihydrolipoyl)lysine <=> CoA + [Dihydrolipoyllysine-residue succinyltransferase] S-succinyldihydrolipoyllysine (R02570, EC 2.3.1.61). Catalysed by 2-oxoglutarate dehydrogenase E2 component (dihydrolipoamide succinyltransferase): PUNSTDRAFT_144056.
6. Enzyme N6-(dihydrolipoyl)lysine <=> Enzyme N6-(lipoyl)lysine. Reaction R07618 (PUNSTDRAFT_146982), as in step 4 of reaction sequence 6.
7. Succinyl-CoA <=> Succinate. GTP + Succinate + CoA <=> GDP + Orthophosphate + Succinyl-CoA (R00432, EC 6.2.1.4). Catalysed by succinyl-CoA synthetase beta subunit: PUNSTDRAFT_109802. Alternatively: ITP + Succinate + CoA <=> IDP + Orthophosphate + Succinyl-CoA (R00727, EC 6.2.1.4). Catalysed by succinyl-CoA synthetase beta subunit: PUNSTDRAFT_109802.
8. Succinate <=> Fumarate. Quinone + Succinate <=> Hydroquinone + Fumarate (R02164, EC 1.3.5.1). Catalysed by succinate dehydrogenase (ubiquinone) flavoprotein subunit: PUNSTDRAFT_121189; succinate dehydrogenase (ubiquinone) iron-sulfur subunit: PUNSTDRAFT_74827; succinate dehydrogenase (ubiquinone) cytochrome b560 subunit: PUNSTDRAFT_123015; succinate dehydrogenase (ubiquinone) membrane anchor subunit: PUNSTDRAFT_76292.
9. Fumarate <=> (S)-Malate. (S)-Malate <=> Fumarate + H2O (R01082, EC 4.2.1.2). Catalysed by fumarate hydratase, class II: PUNSTDRAFT_110297.
10. (S)-Malate <=> Oxaloacetate. Reaction R00342 (PUNSTDRAFT_146731, PUNSTDRAFT_54756), as in step 6 of reaction sequence 15.

Reaction sequence 50 (genes listed for only part of it)
1. trans,trans-Farnesyl diphosphate <=> Presqualene diphosphate. 2 trans,trans-Farnesyl diphosphate <=> Diphosphate + Presqualene diphosphate (R00702, EC 2.5.1.21). Catalysed by farnesyl-diphosphate farnesyltransferase: PUNSTDRAFT_141374.
2. Presqualene diphosphate <=> Squalene. Presqualene diphosphate + NADPH + H+ <=> Diphosphate + Squalene + NADP+ (R02872, EC 2.5.1.21). Catalysed by farnesyl-diphosphate farnesyltransferase: PUNSTDRAFT_141374.
3. Squalene <=> (S)-2,3-Epoxysqualene. Squalene + Oxygen + [Reduced NADPH---hemoprotein reductase] <=> (S)-2,3-Epoxysqualene + [Oxidized NADPH---hemoprotein reductase] + H2O (R02874, EC 1.14.14.17). Catalysed by squalene monooxygenase: PUNSTDRAFT_145584.
4. (S)-2,3-Epoxysqualene <=> Lanosterol (R03199, EC 5.4.99.7). Catalysed by lanosterol synthase: PUNSTDRAFT_106358.
5. Lanosterol <=> 4,4-Dimethyl-5alpha-cholesta-8,14,24-trien-3beta-ol. Lanosterol + 3 [Reduced NADPH---hemoprotein reductase] + 3 Oxygen <=> 4,4-Dimethyl-5alpha-cholesta-8,14,24-trien-3beta-ol + Formate + 3 [Oxidized NADPH---hemoprotein reductase] + 4 H2O (R05640, EC 1.14.14.154). Catalysed by sterol 14alpha-demethylase: PUNSTDRAFT_77711.
6. 4,4-Dimethyl-5alpha-cholesta-8,14,24-trien-3beta-ol <=> 14-Demethyllanosterol. Reaction R05639. No gene is listed for this step.
7. 14-Demethyllanosterol <=> 4alpha-Methylzymosterol-4-carboxylate. 14-Demethyllanosterol + 6 Ferrocytochrome b5 + 3 Oxygen + 6 H+ <=> 4alpha-Methylzymosterol-4-carboxylate + 6 Ferricytochrome b5 + 4 H2O (R07509, EC 1.14.18.9). Catalysed by methylsterol monooxygenase: PUNSTDRAFT_76406.
8. 4alpha-Methylzymosterol-4-carboxylate <=> 3-Keto-4-methylzymosterol. 4alpha-Methylzymosterol-4-carboxylate + NADP+ <=> 3-Keto-4-methylzymosterol + NADPH + H+ + CO2 (R07494, EC 1.1.1.170). Catalysed by sterol-4alpha-carboxylate 3-dehydrogenase (decarboxylating): PUNSTDRAFT_143387, PUNSTDRAFT_82149.
9. 3-Keto-4-methylzymosterol <=> 4alpha-Methylzymosterol. Reaction R07495. No gene is listed for this step.
10. 4alpha-Methylzymosterol <=> 4alpha-Carboxy-5alpha-cholesta-8,24-dien-3beta-ol. 4alpha-Methylzymosterol + 6 Ferrocytochrome b5 + 3 Oxygen + 6 H+ <=> 4alpha-Carboxy-5alpha-cholesta-8,24-dien-3beta-ol + 6 Ferricytochrome b5 + 4 H2O (R12403, EC 1.14.18.9). Catalysed by methylsterol monooxygenase: PUNSTDRAFT_76406.
11. 4alpha-Carboxy-5alpha-cholesta-8,24-dien-3beta-ol <=> Zymosterone. 4alpha-Carboxy-5alpha-cholesta-8,24-dien-3beta-ol + NADP+ <=> Zymosterone + NADPH + H+ + CO2 (R12404, EC 1.1.1.170). Catalysed by sterol-4alpha-carboxylate 3-dehydrogenase (decarboxylating): PUNSTDRAFT_143387, PUNSTDRAFT_82149.
12. Zymosterone <=> Zymosterol. Reaction R12405. No gene is listed for this step.
13. Zymosterol <=> Fecosterol. S-Adenosyl-L-methionine + Zymosterol <=> S-Adenosyl-L-homocysteine + Fecosterol (R04427, EC 2.1.1.41). Catalysed by sterol 24-C-methyltransferase: PUNSTDRAFT_126433.
14. Fecosterol <=> Episterol (R07497). Catalysed by C-8 sterol isomerase: PUNSTDRAFT_52890.
15. Episterol <=> 5-Dehydroepisterol. Episterol + 2 Ferrocytochrome b5 + Oxygen + 2 H+ <=> 5-Dehydroepisterol + 2 Ferricytochrome b5 + 2 H2O (R07491, EC 1.14.19.20). Catalysed by Delta7-sterol 5-desaturase: PUNSTDRAFT_125877.
16. 5-Dehydroepisterol <=> Ergosta-5,7,22,24(28)-tetraen-3beta-ol. 5-Dehydroepisterol + NADPH + H+ + Oxygen <=> Ergosta-5,7,22,24(28)-tetraen-3beta-ol + NADP+ + 2 H2O (R07506, EC 1.14.19.41). Catalysed by sterol 22-desaturase: PUNSTDRAFT_59236.
17. Ergosta-5,7,22,24(28)-tetraen-3beta-ol <=> Ergosterol. Ergosterol + NADP+ <=> Ergosta-5,7,22,24(28)-tetraen-3beta-ol + NADPH + H+ (R05641, EC 1.3.1.71). Catalysed by Delta24(24(1))-sterol reductase: PUNSTDRAFT_136760.
18. Ergosterol <=> Vitamin D2. Ergosterol + hn <=> Vitamin D2 (R03677). Non-enzymatic.

Reaction sequence 51 (genes listed for only part of it)
1. GTP <=> Formamidopyrimidine nucleoside triphosphate. GTP + H2O <=> Formamidopyrimidine nucleoside triphosphate (R00428, EC 3.5.4.16). Catalysed by GTP cyclohydrolase IA: PUNSTDRAFT_99707.
2. Formamidopyrimidine nucleoside triphosphate <=> 2,5-Diaminopyrimidine nucleoside triphosphate. Formamidopyrimidine nucleoside triphosphate + H2O <=> 2,5-Diaminopyrimidine nucleoside triphosphate + Formate (R05046, EC 3.5.4.16). Catalysed by GTP cyclohydrolase IA: PUNSTDRAFT_99707.
3. 2,5-Diaminopyrimidine nucleoside triphosphate <=> 2,5-Diamino-6-(5'-triphosphoryl-3',4'-trihydroxy-2'-oxopentyl)-amino-4-oxopyrimidine (R05048, EC 3.5.4.16). Catalysed by GTP cyclohydrolase IA: PUNSTDRAFT_99707.
4. 2,5-Diamino-6-(5'-triphosphoryl-3',4'-trihydroxy-2'-oxopentyl)-amino-4-oxopyrimidine <=> 7,8-Dihydroneopterin 3'-triphosphate. 7,8-Dihydroneopterin 3'-triphosphate + H2O <=> 2,5-Diamino-6-(5'-triphosphoryl-3',4'-trihydroxy-2'-oxopentyl)-amino-4-oxopyrimidine (R04639, EC 3.5.4.16). Catalysed by GTP cyclohydrolase IA: PUNSTDRAFT_99707.
5. 7,8-Dihydroneopterin 3'-triphosphate <=> Dihydroneopterin phosphate. Reaction R04638. No gene is listed for this step.
6. Dihydroneopterin phosphate <=> 7,8-Dihydroneopterin. Reaction R04621. No gene is listed for this step.
* Alternative to steps 5-6: 7,8-Dihydroneopterin 3'-triphosphate <=> 7,8-Dihydroneopterin. 7,8-Dihydroneopterin 3'-triphosphate + 3 H2O <=> 7,8-Dihydroneopterin + 3 Orthophosphate (R04620, EC 3.1.3.1). Catalysed by alkaline phosphatase D: PUNSTDRAFT_114943, PUNSTDRAFT_70280.
7. 7,8-Dihydroneopterin <=> 6-(Hydroxymethyl)-7,8-dihydropterin. 7,8-Dihydroneopterin <=> Glycolaldehyde + 6-(Hydroxymethyl)-7,8-dihydropterin (R03504, EC 4.1.2.25). Catalysed by dihydroneopterin aldolase / 2-amino-4-hydroxy-6-hydroxymethyldihydropteridine diphosphokinase / dihydropteroate synthase: PUNSTDRAFT_140849.
8. 6-(Hydroxymethyl)-7,8-dihydropterin <=> 6-Hydroxymethyl-7,8-dihydropterin diphosphate. ATP + 6-(Hydroxymethyl)-7,8-dihydropterin <=> AMP + 6-Hydroxymethyl-7,8-dihydropterin diphosphate (R03503, EC 2.7.6.3). Catalysed by dihydroneopterin aldolase / 2-amino-4-hydroxy-6-hydroxymethyldihydropteridine diphosphokinase / dihydropteroate synthase: PUNSTDRAFT_140849.
9. From the product of step 7: 6-(Hydroxymethyl)-7,8-dihydropterin <=> Dihydropteroate. 6-(Hydroxymethyl)-7,8-dihydropterin + 4-Aminobenzoate <=> Dihydropteroate + H2O (R03066, EC 2.5.1.15). Catalysed by dihydroneopterin aldolase / 2-amino-4-hydroxy-6-hydroxymethyldihydropteridine diphosphokinase / dihydropteroate synthase: PUNSTDRAFT_140849.
10. From the product of step 8: 6-Hydroxymethyl-7,8-dihydropterin diphosphate <=> Dihydropteroate. 6-Hydroxymethyl-7,8-dihydropterin diphosphate + 4-Aminobenzoate <=> Diphosphate + Dihydropteroate (R03067, EC 2.5.1.15). Catalysed by dihydroneopterin aldolase / 2-amino-4-hydroxy-6-hydroxymethyldihydropteridine diphosphokinase / dihydropteroate synthase: PUNSTDRAFT_140849.
11. Dihydropteroate <=> Dihydrofolate. ATP + Dihydropteroate + L-Glutamate <=> ADP + Orthophosphate + Dihydrofolate (R02237, EC 6.3.2.12, 6.3.2.17). Catalysed by folylpolyglutamate synthase: PUNSTDRAFT_84271; dihydrofolate synthase: PUNSTDRAFT_34460.
12. Dihydrofolate <=> Tetrahydrofolate. Tetrahydrofolate + NAD+ <=> Dihydrofolate + NADH + H+ (R00936, EC 1.5.1.3). Catalysed by dihydrofolate reductase: PUNSTDRAFT_140236. Alternatively: Tetrahydrofolate + NADP+ <=> Dihydrofolate + NADPH + H+ (R00939, EC 1.5.1.3). Catalysed by dihydrofolate reductase: PUNSTDRAFT_140236.

Reaction sequence 52 (genes listed for only part of it)
1. 5-Phospho-alpha-D-ribose 1-diphosphate <=> 1-(5-Phospho-D-ribosyl)-ATP. 1-(5-Phospho-D-ribosyl)-ATP + Diphosphate <=> ATP + 5-Phospho-alpha-D-ribose 1-diphosphate (R01071, EC 2.4.2.17). Catalysed by ATP phosphoribosyltransferase: PUNSTDRAFT_81426.
2. 1-(5-Phospho-D-ribosyl)-ATP <=> Phosphoribosyl-AMP. 1-(5-Phospho-D-ribosyl)-ATP + H2O <=> Phosphoribosyl-AMP + Diphosphate (R04035, EC 3.6.1.31). Catalysed by phosphoribosyl-ATP pyrophosphohydrolase / phosphoribosyl-AMP cyclohydrolase / histidinol dehydrogenase: PUNSTDRAFT_119424.
3. Phosphoribosyl-AMP <=> 5-(5-Phospho-D-ribosylaminoformimino)-1-(5-phosphoribosyl)-imidazole-4-carboxamide. Phosphoribosyl-AMP + H2O <=> 5-(5-Phospho-D-ribosylaminoformimino)-1-(5-phosphoribosyl)-imidazole-4-carboxamide (R04037, EC 3.5.4.19). Catalysed by phosphoribosyl-ATP pyrophosphohydrolase / phosphoribosyl-AMP cyclohydrolase / histidinol dehydrogenase: PUNSTDRAFT_119424.
4. 5-(5-Phospho-D-ribosylaminoformimino)-1-(5-phosphoribosyl)-imidazole-4-carboxamide <=> N-(5'-Phospho-D-1'-ribulosylformimino)-5-amino-1-(5''-phospho-D-ribosyl)-4-imidazolecarboxamide (R04640, EC 5.3.1.16). Catalysed by phosphoribosylformimino-5-aminoimidazole carboxamide ribotide isomerase: PUNSTDRAFT_112549.
5. N-(5'-Phospho-D-1'-ribulosylformimino)-5-amino-1-(5''-phospho-D-ribosyl)-4-imidazolecarboxamide <=> D-erythro-1-(Imidazol-4-yl)glycerol 3-phosphate. N-(5'-Phospho-D-1'-ribulosylformimino)-5-amino-1-(5''-phospho-D-ribosyl)-4-imidazolecarboxamide + L-Glutamine <=> D-erythro-1-(Imidazol-4-yl)glycerol 3-phosphate + 1-(5'-Phosphoribosyl)-5-amino-4-imidazolecarboxamide + L-Glutamate (R04558, EC 4.3.2.10). Catalysed by imidazole glycerol-phosphate synthase: PUNSTDRAFT_80273.
6. D-erythro-1-(Imidazol-4-yl)glycerol 3-phosphate <=> 3-(Imidazol-4-yl)-2-oxopropyl phosphate. Reaction R03457. No gene is listed for this step.
7. 3-(Imidazol-4-yl)-2-oxopropyl phosphate <=> L-Histidinol phosphate. L-Histidinol phosphate + 2-Oxoglutarate <=> 3-(Imidazol-4-yl)-2-oxopropyl phosphate + L-Glutamate (R03243, EC 2.6.1.9). Catalysed by histidinol-phosphate aminotransferase: PUNSTDRAFT_102462.
8. L-Histidinol phosphate <=> L-Histidinol. L-Histidinol phosphate + H2O <=> L-Histidinol + Orthophosphate (R03013, EC 3.1.3.15). Catalysed by histidinol-phosphatase (PHP family): PUNSTDRAFT_116581.
9. L-Histidinol <=> L-Histidinal. L-Histidinol + NAD+ <=> L-Histidinal + NADH + H+ (R03012, EC 1.1.1.23). Catalysed by phosphoribosyl-ATP pyrophosphohydrolase / phosphoribosyl-AMP cyclohydrolase / histidinol dehydrogenase: PUNSTDRAFT_119424.
10. L-Histidinal <=> L-Histidine. L-Histidinal + H2O + NAD+ <=> L-Histidine + NADH + H+ (R01163, EC 1.1.1.23). Catalysed by phosphoribosyl-ATP pyrophosphohydrolase / phosphoribosyl-AMP cyclohydrolase / histidinol dehydrogenase: PUNSTDRAFT_119424.

Reaction sequence 53 (genes listed for only part of it)
1. 2-Oxoglutarate + Acetyl-CoA <=> (R)-2-Hydroxybutane-1,2,4-tricarboxylate. Reaction R00271. No gene is listed for this step.
2. (R)-2-Hydroxybutane-1,2,4-tricarboxylate <=> (Z)-But-1-ene-1,2,4-tricarboxylate. (R)-2-Hydroxybutane-1,2,4-tricarboxylate <=> (Z)-But-1-ene-1,2,4-tricarboxylate + H2O (R03444, EC 4.2.1.-). Catalysed by homoaconitase: PUNSTDRAFT_94641.
3. (Z)-But-1-ene-1,2,4-tricarboxylate <=> Homoisocitrate. Homoisocitrate <=> (Z)-But-1-ene-1,2,4-tricarboxylate + H2O (R04371, EC 4.2.1.36). Catalysed by homoaconitate hydratase: PUNSTDRAFT_66471.
4. Homoisocitrate <=> 2-Oxoadipate. Homoisocitrate + NAD+ <=> 2-Oxoadipate + CO2 + NADH + H+ (R01934, EC 1.1.1.87). Catalysed by homoisocitrate dehydrogenase: PUNSTDRAFT_112210.
5. 2-Oxoadipate <=> L-2-Aminoadipate. L-2-Aminoadipate + 2-Oxoglutarate <=> 2-Oxoadipate + L-Glutamate (R01939, EC 2.6.1.39). Catalysed by aromatic amino acid aminotransferase I / 2-aminoadipate transaminase: PUNSTDRAFT_104522, PUNSTDRAFT_125467.
6. L-2-Aminoadipate <=> L-2-Aminoadipate adenylate. L-2-Aminoadipate + ATP <=> L-2-Aminoadipate adenylate + Diphosphate (R03098, EC 1.2.1.95). Catalysed by L-2-aminoadipate reductase: PUNSTDRAFT_102428.
7. L-2-Aminoadipate adenylate <=> alpha-Aminoadipoyl-S-acyl enzyme. L-2-Aminoadipate adenylate + Holo-Lys2 <=> alpha-Aminoadipoyl-S-acyl enzyme + AMP (R04863, EC 1.2.1.95). Catalysed by L-2-aminoadipate reductase: PUNSTDRAFT_102428.
8. alpha-Aminoadipoyl-S-acyl enzyme <=> L-2-Aminoadipate 6-semialdehyde. alpha-Aminoadipoyl-S-acyl enzyme + NADPH + H+ <=> L-2-Aminoadipate 6-semialdehyde + Holo-Lys2 + NADP+ (R04390, EC 1.2.1.95). Catalysed by L-2-aminoadipate reductase: PUNSTDRAFT_102428.
9. L-2-Aminoadipate 6-semialdehyde <=> N6-(L-1,3-Dicarboxypropyl)-L-lysine. N6-(L-1,3-Dicarboxypropyl)-L-lysine + NADP+ + H2O <=> L-Glutamate + L-2-Aminoadipate 6-semialdehyde + NADPH + H+ (R02315, EC 1.5.1.10). Catalysed by spermidine synthase / saccharopine dehydrogenase (NADP+, L-glutamate-forming): PUNSTDRAFT_145068.
10. N6-(L-1,3-Dicarboxypropyl)-L-lysine <=> L-Lysine. N6-(L-1,3-Dicarboxypropyl)-L-lysine + NAD+ + H2O <=> L-Lysine + 2-Oxoglutarate + NADH + H+ (R00715, EC 1.5.1.7). Catalysed by saccharopine dehydrogenase (NAD+, L-lysine forming): PUNSTDRAFT_48486.

Reaction sequence 54 (genes listed for only part of it)
1. 5-Phospho-alpha-D-ribose 1-diphosphate + L-Glutamine <=> 5-Phosphoribosylamine. Reaction R01072. No gene is listed for this step.
2. 5-Phosphoribosylamine <=> 5'-Phosphoribosylglycinamide. ATP + 5-Phosphoribosylamine + Glycine <=> ADP + Orthophosphate + 5'-Phosphoribosylglycinamide (R04144, EC 6.3.4.13). Catalysed by phosphoribosylamine--glycine ligase / phosphoribosylformylglycinamidine cyclo-ligase: PUNSTDRAFT_57250.
3. 5'-Phosphoribosylglycinamide <=> 5'-Phosphoribosyl-N-formylglycinamide. 10-Formyltetrahydrofolate + 5'-Phosphoribosylglycinamide <=> Tetrahydrofolate + 5'-Phosphoribosyl-N-formylglycinamide (R04325, EC 2.1.2.2). Catalysed by phosphoribosylglycinamide formyltransferase: PUNSTDRAFT_141448.
4. 5'-Phosphoribosyl-N-formylglycinamide <=> 2-(Formamido)-N1-(5'-phosphoribosyl)acetamidine. ATP + 5'-Phosphoribosyl-N-formylglycinamide + L-Glutamine + H2O <=> ADP + Orthophosphate + 2-(Formamido)-N1-(5'-phosphoribosyl)acetamidine + L-Glutamate (R04463, EC 6.3.5.3). Catalysed by phosphoribosylformylglycinamidine synthase: PUNSTDRAFT_42523.
5. 2-(Formamido)-N1-(5'-phosphoribosyl)acetamidine <=> Aminoimidazole ribotide. ATP + 2-(Formamido)-N1-(5'-phosphoribosyl)acetamidine <=> ADP + Orthophosphate + Aminoimidazole ribotide (R04208, EC 6.3.3.1). Catalysed by phosphoribosylamine--glycine ligase / phosphoribosylformylglycinamidine cyclo-ligase: PUNSTDRAFT_57250.
6. Aminoimidazole ribotide <=> 5-Carboxyamino-1-(5-phospho-D-ribosyl)imidazole. Reaction R07404. No gene is listed for this step.
7. 5-Carboxyamino-1-(5-phospho-D-ribosyl)imidazole <=> 1-(5-Phospho-D-ribosyl)-5-amino-4-imidazolecarboxylate. Reaction R07405. No gene is listed for this step.
* Alternative to steps 6-7: Aminoimidazole ribotide <=> 1-(5-Phospho-D-ribosyl)-5-amino-4-imidazolecarboxylate. 1-(5-Phospho-D-ribosyl)-5-amino-4-imidazolecarboxylate <=> Aminoimidazole ribotide + CO2 (R04209, EC 4.1.1.21). Catalysed by phosphoribosylaminoimidazole carboxylase: PUNSTDRAFT_96255.
8. 1-(5-Phospho-D-ribosyl)-5-amino-4-imidazolecarboxylate <=> 1-(5'-Phosphoribosyl)-5-amino-4-(N-succinocarboxamide)-imidazole. ATP + 1-(5-Phospho-D-ribosyl)-5-amino-4-imidazolecarboxylate + L-Aspartate <=> ADP + Orthophosphate + 1-(5'-Phosphoribosyl)-5-amino-4-(N-succinocarboxamide)-imidazole (R04591, EC 6.3.2.6). Catalysed by phosphoribosylaminoimidazole-succinocarboxamide synthase: PUNSTDRAFT_47890.
9. 1-(5'-Phosphoribosyl)-5-amino-4-(N-succinocarboxamide)-imidazole <=> 1-(5'-Phosphoribosyl)-5-amino-4-imidazolecarboxamide. 1-(5'-Phosphoribosyl)-5-amino-4-(N-succinocarboxamide)-imidazole <=> Fumarate + 1-(5'-Phosphoribosyl)-5-amino-4-imidazolecarboxamide (R04559, EC 4.3.2.2). Catalysed by adenylosuccinate lyase: PUNSTDRAFT_115709.
10. 1-(5'-Phosphoribosyl)-5-amino-4-imidazolecarboxamide <=> 1-(5'-Phosphoribosyl)-5-formamido-4-imidazolecarboxamide. 10-Formyltetrahydrofolate + 1-(5'-Phosphoribosyl)-5-amino-4-imidazolecarboxamide <=> Tetrahydrofolate + 1-(5'-Phosphoribosyl)-5-formamido-4-imidazolecarboxamide (R04560, EC 2.1.2.3). Catalysed by phosphoribosylaminoimidazolecarboxamide formyltransferase / IMP cyclohydrolase: PUNSTDRAFT_133249.
11. 1-(5'-Phosphoribosyl)-5-formamido-4-imidazolecarboxamide <=> IMP. IMP + H2O <=> 1-(5'-Phosphoribosyl)-5-formamido-4-imidazolecarboxamide (R01127, EC 3.5.4.10). Catalysed by phosphoribosylaminoimidazolecarboxamide formyltransferase / IMP cyclohydrolase: PUNSTDRAFT_133249.

Reaction sequence 55
1. L-Lysine <=> N6-(L-1,3-Dicarboxypropyl)-L-lysine. N6-(L-1,3-Dicarboxypropyl)-L-lysine + NADP+ + H2O <=> L-Lysine + 2-Oxoglutarate + NADPH + H+ (R00716, EC 1.5.1.8). Catalysed by alpha-aminoadipic semialdehyde synthase: PUNSTDRAFT_76716.
2. N6-(L-1,3-Dicarboxypropyl)-L-lysine <=> L-2-Aminoadipate 6-semialdehyde. N6-(L-1,3-Dicarboxypropyl)-L-lysine + NAD+ + H2O <=> L-Glutamate + L-2-Aminoadipate 6-semialdehyde + NADH + H+ (R02313, EC 1.5.1.9). Catalysed by alpha-aminoadipic semialdehyde synthase: PUNSTDRAFT_76716.
3. L-2-Aminoadipate 6-semialdehyde <=> L-2-Aminoadipate. L-2-Aminoadipate 6-semialdehyde + NAD+ + H2O <=> L-2-Aminoadipate + NADH + H+ (R03102, EC 1.2.1.31). Catalysed by aldehyde dehydrogenase family 7 member A1: PUNSTDRAFT_80903. Alternatively: L-2-Aminoadipate 6-semialdehyde + NADP+ + H2O <=> L-2-Aminoadipate + NADPH + H+ (R03103, EC 1.2.1.31). Catalysed by aldehyde dehydrogenase family 7 member A1: PUNSTDRAFT_80903.
4. L-2-Aminoadipate <=> 2-Oxoadipate. Reaction R01939 (PUNSTDRAFT_104522, PUNSTDRAFT_125467), as in step 5 of reaction sequence 53.
5. 2-Oxoadipate + Enzyme N6-(lipoyl)lysine => [Dihydrolipoyllysine-residue succinyltransferase] S-glutaryldihydrolipoyllysine. 2-Oxoadipate + Enzyme N6-(lipoyl)lysine <=> [Dihydrolipoyllysine-residue succinyltransferase] S-glutaryldihydrolipoyllysine + CO2 (R01940, EC 1.2.4.-). Catalysed by 2-oxoadipate dehydrogenase E1 component: PUNSTDRAFT_52703. Alternatively: 2-Oxoadipate + Thiamin diphosphate <=> 4-Carboxy-1-hydroxybutyryl-ThPP + CO2 (R13166, EC 1.2.4.-). Catalysed by 2-oxoadipate dehydrogenase E1 component: PUNSTDRAFT_52703. Then: 4-Carboxy-1-hydroxybutyryl-ThPP + Enzyme N6-(lipoyl)lysine <=> [Dihydrolipoyllysine-residue succinyltransferase] S-glutaryldihydrolipoyllysine + Thiamin diphosphate (R13167, EC 1.2.4.-). Catalysed by 2-oxoadipate dehydrogenase E1 component: PUNSTDRAFT_52703.
6. [Dihydrolipoyllysine-residue succinyltransferase] S-glutaryldihydrolipoyllysine => Glutaryl-CoA. Glutaryl-CoA + Enzyme N6-(dihydrolipoyl)lysine <=> CoA + [Dihydrolipoyllysine-residue succinyltransferase] S-glutaryldihydrolipoyllysine (R02571, EC 2.3.1.61). Catalysed by 2-oxoglutarate dehydrogenase E2 component (dihydrolipoamide succinyltransferase): PUNSTDRAFT_144056.
* Alternative to steps 5-6: 2-Oxoadipate <=> Glutaryl-CoA. 2-Oxoadipate + CoA + NAD+ <=> Glutaryl-CoA + CO2 + NADH + H+ (R01933, EC 1.2.1.-). Catalysed by dihydrolipoyl dehydrogenase: PUNSTDRAFT_146982; 2-oxoglutarate dehydrogenase E2 component (dihydrolipoamide succinyltransferase): PUNSTDRAFT_144056; 2-oxoadipate dehydrogenase E1 component: PUNSTDRAFT_52703.
7. New starting compound: Enzyme N6-(dihydrolipoyl)lysine <=> Enzyme N6-(lipoyl)lysine. Reaction R07618 (PUNSTDRAFT_146982), as in step 4 of reaction sequence 6.

Name of this pathway: Metabolic pathways - Punctularia strigosozonata
KEGG pathway psq01100
